Citric acid cycle in Kandleria vitulina DSM 20405
Subsystem of AGORA 1.03 Kandleria vitulina DSM 20405, a genome-scale metabolic model of Kandleria vitulina DSM 20405. It holds 10 reactions and 8 genes.

reaction | equation | compartment | EC | gene rule | PMID
Aconitase | Citrate <-> Isocitrate | cytosol | 4.2.1.3 | g.241318.CDS.1096 and unknown genes | -
aconitase (half-reaction B, Isocitrate hydro-lyase) | cis-Aconitate + H2O <-> Isocitrate | cytosol | 4.2.1.3 | g.241318.CDS.1096 and unknown gene | -
aconitase (half-reaction A, Citrate hydro-lyase) | Citrate <-> cis-Aconitate + H2O | cytosol | 4.2.1.3 | unknown gene and g.241318.CDS.1096 | -
fumarate reductase | Fumarate + Menaquinol 8 -> Menaquinone 8 + Succinate | cytosol | - | - | -
fumarate reductase | 2-Demethylmenaquinol 8 + Fumarate -> 2-Demethylmenaquinone 8 + Succinate | cytosol | 1.3.99.1 | - | -
fumarate reductase | Fumarate + Ubiquinol-8 -> Ubiquinone-8 + Succinate | cytosol | - | - | -
Fumarase | Fumarate + H2O <-> (S)-malate(2-) | cytosol | 4.2.1.2 | g.241318.CDS.1848 or g.241318.CDS.1745 | -
Oxaloacetate synthase, reversible | Citrate + CoA + H+ <-> Acetyl-CoA + H2O + Oxaloacetate | cytosol | - | g.241318.CDS.3 or g.241318.CDS.1111 | -
ITP oxaloacetate carboxy lyase adding ITP phosphoenolpyruvate forming, irreversible | ITP(3-) + Oxaloacetate -> CO2 + IDP(3-) + Phosphoenolpyruvate | cytosol | - | g.241318.CDS.914 | -
phosphoenolpyruvate carboxykinase | ATP + Oxaloacetate <-> ADP + CO2 + Phosphoenolpyruvate | cytosol | - | g.241318.CDS.1790 or g.241318.CDS.1691 | -